Organism: Saccharomyces cerevisiae S288C
Source: YMDB

## Proteins
Probable 1-acyl-sn-glycerol-3-phosphate acyltransferase (SLC1, YDL052C, P33333); Glycerol-3-phosphate O-acyltransferase 1 (GPT1, YBL011W, P32784); Glycerol-3-phosphate O-acyltransferase 2 (GPT2, YKR067W, P36148); Lysophospholipid acyltransferase (ALE1, YOR175C, Q08548); CDP-diacylglycerol--glycerol-3-phosphate 3-phosphatidyltransferase (PGS1, YCL004W, P25578); Phosphatidate cytidylyltransferase (CDS1, YBR029C, P38221); Cardiolipin synthase (CRD1, YDL142C, Q07560); Lipase 5 (TGL5, YOR081C, Q12043); Lipase 4 (TGL4, YKR089C, P36165); Phosphatidylglycerophosphatase GEP4, mitochondrial (GEP4, YHR100C, P38812); Taz1p (N1NWI7); Cld1p (N1P9W4); Mitochondrial distribution and morphology protein 35 (MDM35, YKL053C-A, O60200); Mitochondrial distribution and morphology protein 10 (MDM10, YAL010C, P18409); Maintenance of mitochondrial morphology protein 1 (MMM1, YLL006W, P41800); Mitochondrial distribution and morphology protein 34 (MDM34, YGL219C, P53083); Phosphatidate cytidylyltransferase, mitochondrial (TAM41, YGR046W, P53230); Protein UPS1, mitochondrial (UPS1, YLR193C, Q05776); Lysophosphatidic acid:oleoyl-CoA acyltransferase 1 (LOA1, YPR139C, Q06508); Mitochondrial distribution and morphology protein 12 (MDM12, YOL009C, Q92328)

## Metabolites
Coenzyme A; Glycerol 3-phosphate; Pyrophosphate; LPA(16:0/0:0); Cytidine triphosphate; Palmityl-CoA; Dihydroxyacetone phosphate; Cytidine monophosphate; NADPH; NADP; hexadec-2-enoyl-CoA; palmitoyl-CoA; hydron; water; phosphate; PA(16:0/16:1(9Z)); CL(12:0/14:0/22:0/24:0); 1-MLCL(0:0/12:0/14:0/22:0); 2-MLCL(12:0/14:0/22:0/0:0); CDP-DG(12:0/14:0); CDP-DG(22:0/24:0); PA(12:0/14:0); PGP(16:0/16:0); PG(16:0/16:0); Glycerone phosphate

## Reactions of these enzymes among the pathway's metabolites
1. PA(12:0/14:0) + Hydrogen Ion + Cytidine triphosphate => Pyrophosphate + CDP-DG(12:0/14:0); enzyme: Phosphatidate cytidylyltransferase (CDS1), Phosphatidate cytidylyltransferase, mitochondrial (TAM41)
2. CDP-DG(12:0/14:0) + Glycerol 3-phosphate => PGP(16:0/16:0) + Hydrogen Ion + Cytidine monophosphate; enzyme: CDP-diacylglycerol--glycerol-3-phosphate 3-phosphatidyltransferase (PGS1)
3. PGP(16:0/16:0) + water => phosphate + PG(16:0/16:0); enzyme: Phosphatidylglycerophosphatase GEP4, mitochondrial (GEP4)
4. PG(16:0/16:0) + CDP-DG(22:0/24:0) => Cytidine monophosphate + Hydrogen Ion + CL(12:0/14:0/22:0/24:0); enzyme: Cardiolipin synthase (CRD1)
5. CL(12:0/14:0/22:0/24:0) => 1-MLCL(0:0/12:0/14:0/22:0); enzyme: Cld1p (N1P9W4)
6. 2-MLCL(12:0/14:0/22:0/0:0) => CL(12:0/14:0/22:0/24:0); enzyme: Taz1p (N1NWI7)

Pathway: Cardiolipin Biosynthesis CL(12:0/14:0/22:0/24:0) (PW006341)